Oxidative Phosphorylation in Escherichia coli str. K-12 substr. MG1655
Subsystem of arg_ana (SBRG/MetPath), a genome-scale metabolic model of Escherichia coli str. K-12 substr. MG1655. It holds 52 reactions and 99 genes.

1. ATP synthase (four protons for one ATP) (periplasm) (ATPS4rpp), EC 3.6.3.14
   ADP [cytosol] + Phosphate [cytosol] + 4 H+ [periplasm] <=> ATP [cytosol] + 3 H+ [cytosol] + H2O [cytosol]
   Genes: ((atpF [b3736] and atpE [b3737] and atpB [b3738]) and (atpC [b3731] and atpD [b3732] and atpG [b3733] and atpA [b3734] and atpH [b3735]) and atpI [b3739]) or ((atpF [b3736] and atpE [b3737] and atpB [b3738]) and (atpC [b3731] and atpD [b3732] and atpG [b3733] and atpA [b3734] and atpH [b3735]))

2. Gamma-butyrobetainyl-CoA: carnitine CoA transferase (CRNBTCT), EC 2.8.3.21
   Gamma-butyrobetainyl-CoA + L-Carnitine <=> L-Carnitinyl-CoA + Gamma-butyrobetaine  (cytosol)
   Genes: caiB [b0038]

3. Carnitine-CoA racemase (CRNCAR), EC 5.1.1
   L-Carnitinyl-CoA <=> D-carnitinyl-CoA  (cytosol)
   Genes: caiD [b0036]

4. Crotonobetainyl-CoA: carnitine CoA transferase (CRNCBCT), EC 2.8.3.21
   L-Carnitine + Crotonobetainyl-CoA <=> L-Carnitinyl-CoA + Crotonobetaine  (cytosol)
   Genes: caiB [b0038]

5. Carnityl-CoA dehydratse (CRNCDH), EC 4.2.1.149
   L-Carnitinyl-CoA <=> Crotonobetainyl-CoA + H2O  (cytosol)
   Genes: caiD [b0036]

6. Crotonobetaine-CoA Ligase (CTBTCAL2)
   ATP + CoA + Crotonobetaine => ADP + Crotonobetainyl-CoA + Phosphate  (cytosol)
   Genes: caiC [b0037]

7. Carnitine-CoA Ligase (CRNCAL2)
   ATP + CoA + L-Carnitine => ADP + L-Carnitinyl-CoA + Phosphate  (cytosol)
   Genes: caiC [b0037]

8. D-Carnitine-CoA Ligase (CRNDCAL2)
   ATP + CoA + D-Carnitine => ADP + D-carnitinyl-CoA + Phosphate  (cytosol)
   Genes: caiC [b0037]

9. Cytochrome oxidase bd (ubiquinol-8: 2 protons) (periplasm) (CYTBDpp)
   2 H+ [cytosol] + 0.5 O2 [cytosol] + Ubiquinol-8 [cytosol] => H2O [cytosol] + Ubiquinone-8 [cytosol] + 2 H+ [periplasm]
   Genes: (appC [b0978] and appB [b0979]) or (cydA [b0733] and cydB [b0734])

10. Cytochrome oxidase bo3 (ubiquinol-8: 4 protons) (periplasm) (CYTBO3_4pp)
   4 H+ [cytosol] + 0.5 O2 [cytosol] + Ubiquinol-8 [cytosol] => H2O [cytosol] + Ubiquinone-8 [cytosol] + 4 H+ [periplasm]
   Genes: cyoD [b0429] and cyoC [b0430] and cyoB [b0431] and cyoA [b0432]

11. Formate dehydrogenase (quinone-8) (periplasm) (FDH4pp)
   2 H+ [cytosol] + Ubiquinone-8 [cytosol] + Formate [periplasm] => Ubiquinol-8 [cytosol] + CO2 [periplasm] + H+ [periplasm]
   Genes: (fdoI [b3892] and fdoH [b3893] and fdoG [b3894]) or (fdnG [b1474] and fdnH [b1475] and fdnI [b1476])

12. Glycerol-3-phosphate dehydrogenase (ubiquinone-8) (G3PD5)
   Glycerol 3-phosphate + Ubiquinone-8 => Dihydroxyacetone phosphate + Ubiquinol-8  (cytosol)
   Genes: (glpA [b2241] and glpB [b2242] and glpC [b2243]) or glpD [b3426]

13. Glucose dehydrogenase (ubiquinone-8 as acceptor) (periplasm) (GLCDpp)
   Ubiquinone-8 [cytosol] + D-Glucose [periplasm] + H2O [periplasm] => Ubiquinol-8 [cytosol] + D-Gluconate [periplasm] + H+ [periplasm]
   Genes: gcd [b0124] or yliI [b0837]

14. Hydrogenase (ubiquinone-8: 2 protons) (periplasm) (HYD1pp)
   2 H+ [cytosol] + H2 [cytosol] + Ubiquinone-8 [cytosol] => Ubiquinol-8 [cytosol] + 2 H+ [periplasm]
   Genes: (hyaA [b0972] and hyaB [b0973] and hyaC [b0974]) or (hybC [b2994] and hybB [b2995] and hybA [b2996] and hybO [b2997]) or (hycG [b2719] and hycF [b2720] and hycE [b2721] and hycD [b2722] and hycC [b2723] and hycB [b2724])

15. L-Lactate dehydrogenase (ubiquinone) (L_LACD2), EC 1.1.2.3
   L-Lactate + Ubiquinone-8 => Pyruvate + Ubiquinol-8  (cytosol)
   Genes: lldD [b3605] or (ykgE [b0306] and ykgF [b0307] and ykgG [b0308])

16. Pyruvate oxidase (POX)
   H2O + Pyruvate + Ubiquinone-8 => Acetate + CO2 + Ubiquinol-8  (cytosol)
   Genes: poxB [b0871]

17. D-lactate dehydrogenase (LDH_D2)
   D-Lactate + Ubiquinone-8 => Pyruvate + Ubiquinol-8  (cytosol)
   Genes: dld [b2133]

18. NADH dehydrogenase (ubiquinone-8 & 3 protons) (periplasm) (NADH16pp), EC 1.6.5.3
   4 H+ [cytosol] + NADH [cytosol] + Ubiquinone-8 [cytosol] => NAD+ [cytosol] + Ubiquinol-8 [cytosol] + 3 H+ [periplasm]
   Genes: nuoN [b2276] and nuoM [b2277] and nuoL [b2278] and nuoK [b2279] and nuoJ [b2280] and nuoI [b2281] and nuoH [b2282] and nuoG [b2283] and nuoF [b2284] and nuoE [b2285] and nuoC [b2286] and nuoB [b2287] and nuoA [b2288]

19. NADH dehydrogenase (ubiquinone-8 ) (NADH5)
   H+ + NADH + Ubiquinone-8 => NAD+ + Ubiquinol-8  (cytosol)
   Genes: ndh [b1109]

20. NADPH Quinone Reductase (Ubiquinone-8) (NADPHQR2)
   H+ + NADPH + Ubiquinone-8 => NADP+ + Ubiquinol-8  (cytosol)
   Genes: mdaB [b3028]

21. NAD transhydrogenase (NADTRHD), EC 1.6.1.1, 1.6.1.2, 1.6.1.3
   NAD+ + NADPH => NADH + NADP+  (cytosol)
   Genes: sthA [b3962] or (pntB [b1602] and pntA [b1603])

22. Nitrate reductase (Ubiquinol-8) (periplasm) (NO3R1pp)
   2 H+ [cytosol] + Nitrate [cytosol] + Ubiquinol-8 [cytosol] => H2O [cytosol] + Nitrite [cytosol] + Ubiquinone-8 [cytosol] + 2 H+ [periplasm]
   Genes: (narV [b1465] and narW [b1466] and narY [b1467] and narZ [b1468]) or (narG [b1224] and narH [b1225] and narJ [b1226] and narI [b1227])

23. Nitrite Reductase (NADH) (NTRIR2x), EC 1.7.1.15, 1.7.1.4
   5 H+ + 3 NADH + Nitrite => 2 H2O + 3 NAD+ + Ammonium  (cytosol)
   Genes: nirB [b3365] and nirD [b3366]

24. Polyphosphate kinase (PPK2r)
   ATP + Diphosphate <=> ADP + Inorganic triphosphate  (cytosol)
   Genes: ppk [b2501]

25. Polyphosphate kinase (PPKr)
   ATP + Phosphate <=> ADP + Diphosphate  (cytosol)
   Genes: ppk [b2501]

26. Quinol monooxygenase (Ubiquinol-8) (QMO2)
   2 O2 + Ubiquinol-8 => 2 H+ + 2 Superoxide anion + Ubiquinone-8  (cytosol)
   Genes: ygiN [b3029]

27. Succinate dehydrogenase (irreversible) (SUCDi)
   Ubiquinone-8 + Succinate => Fumarate + Ubiquinol-8  (cytosol)
   Genes: sdhC [b0721] and sdhD [b0722] and sdhA [b0723] and sdhB [b0724]

28. NAD(P) transhydrogenase (periplasm) (THD2pp), EC 1.6.1.1
   NADH [cytosol] + NADP+ [cytosol] + 2 H+ [periplasm] => 2 H+ [cytosol] + NAD+ [cytosol] + NADPH [cytosol]
   Genes: pntB [b1602] and pntA [b1603]

29. Thioredoxin reductase (NADPH) (TRDR), EC 1.6.4.5, 1.8.1.9
   H+ + NADPH + Oxidized thioredoxin => NADP+ + Reduced thioredoxin  (cytosol)
   Genes: (trxA [b3781] and trxB [b0888]) or (trxB [b0888] and trxC [b2582])

30. Cytochrome oxidase bd (menaquinol-8: 2 protons) (periplasm) (CYTBD2pp)
   2 H+ [cytosol] + Menaquinol 8 [cytosol] + 0.5 O2 [cytosol] => H2O [cytosol] + Menaquinone 8 [cytosol] + 2 H+ [periplasm]
   Genes: appC [b0978] and appB [b0979]

31. Formate Dehydrogenase (menaquinone-8) (periplasm) (FDH5pp)
   2 H+ [cytosol] + Menaquinone 8 [cytosol] + Formate [periplasm] => Menaquinol 8 [cytosol] + CO2 [periplasm] + H+ [periplasm]
   Genes: (fdnG [b1474] and fdnH [b1475] and fdnI [b1476]) or (fdoI [b3892] and fdoH [b3893] and fdoG [b3894])

32. Dimethyl sulfoxide reductase (Menaquinol 8) (DMSOR1)
   Dimethyl sulfoxide + Menaquinol 8 => Dimethyl sulfide + H2O + Menaquinone 8  (cytosol)
   Genes: (ynfE [b1587] and ynfF [b1588] and ynfG [b1589] and ynfH [b1590]) or (dmsA [b0894] and dmsB [b0895] and dmsC [b0896])

33. Glycerol-3-phosphate dehydrogenase (menaquinone-8) (G3PD6)
   Glycerol 3-phosphate + Menaquinone 8 => Dihydroxyacetone phosphate + Menaquinol 8  (cytosol)
   Genes: glpA [b2241] and glpB [b2242] and glpC [b2243]

34. Dimethyl sulfoxide reductase (Menaquinol 8) (periplasm) (DMSOR1pp)
   Menaquinol 8 [cytosol] + Dimethyl sulfoxide [periplasm] => Menaquinone 8 [cytosol] + Dimethyl sulfide [periplasm] + H2O [periplasm]
   Genes: torZ [b1872] and torY [b1873]

35. Hydrogenase (menaquinone8: 2 protons) (periplasm) (HYD2pp)
   2 H+ [cytosol] + H2 [cytosol] + Menaquinone 8 [cytosol] => Menaquinol 8 [cytosol] + 2 H+ [periplasm]
   Genes: (hyaA [b0972] and hyaB [b0973] and hyaC [b0974]) or (hybC [b2994] and hybB [b2995] and hybA [b2996] and hybO [b2997])

36. Nitrate reductase (Menaquinol-8) (periplasm) (NO3R2pp)
   2 H+ [cytosol] + Menaquinol 8 [cytosol] + Nitrate [cytosol] => H2O [cytosol] + Menaquinone 8 [cytosol] + Nitrite [cytosol] + 2 H+ [periplasm]
   Genes: (narV [b1465] and narW [b1466] and narY [b1467] and narZ [b1468]) or (narG [b1224] and narH [b1225] and narJ [b1226] and narI [b1227])

37. L-Lactate dehydrogenase (menaquinone) (L_LACD3), EC 1.1.2.3
   L-Lactate + Menaquinone 8 => Menaquinol 8 + Pyruvate  (cytosol)
   Genes: lldD [b3605] or (ykgE [b0306] and ykgF [b0307] and ykgG [b0308])

38. Quinol monooxygenase (menaquinol 8) (QMO3)
   Menaquinol 8 + 2 O2 => 2 H+ + Menaquinone 8 + 2 Superoxide anion  (cytosol)
   Genes: ygiN [b3029]

39. NADH dehydrogenase (menaquinone-8 & 0 protons) (NADH10)
   H+ + Menaquinone 8 + NADH => Menaquinol 8 + NAD+  (cytosol)
   Genes: ndh [b1109]

40. Trimethylamine N-oxide reductase (menaquinol 8) (TMAOR1)
   H+ + Menaquinol 8 + Trimethylamine N-oxide => H2O + Menaquinone 8 + Trimethylamine  (cytosol)
   Genes: (dmsA [b0894] and dmsB [b0895] and dmsC [b0896]) or (ynfE [b1587] and ynfF [b1588] and ynfG [b1589] and ynfH [b1590])

41. NADH dehydrogenase (menaquinone-8 & 3 protons) (periplasm) (NADH17pp), EC 1.6.5.3
   4 H+ [cytosol] + Menaquinone 8 [cytosol] + NADH [cytosol] => Menaquinol 8 [cytosol] + NAD+ [cytosol] + 3 H+ [periplasm]
   Genes: nuoN [b2276] and nuoM [b2277] and nuoL [b2278] and nuoK [b2279] and nuoJ [b2280] and nuoI [b2281] and nuoH [b2282] and nuoG [b2283] and nuoF [b2284] and nuoE [b2285] and nuoC [b2286] and nuoB [b2287] and nuoA [b2288]

42. Trimethylamine N-oxide reductase (menaquinol 8) (periplasm) (TMAOR1pp)
   Menaquinol 8 [cytosol] + H+ [periplasm] + Trimethylamine N-oxide [periplasm] => Menaquinone 8 [cytosol] + H2O [periplasm] + Trimethylamine [periplasm]
   Genes: (torC [b0996] and torA [b0997]) or (torZ [b1872] and torY [b1873])

43. NADPH Quinone Reductase (Menaquinone-8) (NADPHQR3)
   H+ + Menaquinone 8 + NADPH => Menaquinol 8 + NADP+  (cytosol)
   Genes: mdaB [b3028]

44. Dimethyl sulfoxide reductase (Demethylmenaquinol 8) (DMSOR2)
   2-Demethylmenaquinol 8 + Dimethyl sulfoxide => 2-Demethylmenaquinone 8 + Dimethyl sulfide + H2O  (cytosol)
   Genes: dmsA [b0894] and dmsB [b0895] and dmsC [b0896]

45. Glycerol-3-phosphate dehydrogenase (demethylmenaquinone-8) (G3PD7), EC 1.1.99.5
   2-Demethylmenaquinone 8 + Glycerol 3-phosphate => 2-Demethylmenaquinol 8 + Dihydroxyacetone phosphate  (cytosol)
   Genes: glpA [b2241] and glpB [b2242] and glpC [b2243]

46. Dimethyl sulfoxide reductase (Demethylmenaquinol 8) (periplasm) (DMSOR2pp)
   2-Demethylmenaquinol 8 [cytosol] + Dimethyl sulfoxide [periplasm] => 2-Demethylmenaquinone 8 [cytosol] + Dimethyl sulfide [periplasm] + H2O [periplasm]
   Genes: torZ [b1872] and torY [b1873]

47. Hydrogenase (Demethylmenaquinone-8: 2 protons) (periplasm) (HYD3pp), EC 1.18.99.1
   2-Demethylmenaquinone 8 [cytosol] + 2 H+ [cytosol] + H2 [cytosol] => 2-Demethylmenaquinol 8 [cytosol] + 2 H+ [periplasm]
   Genes: (hyaA [b0972] and hyaB [b0973] and hyaC [b0974]) or (hybC [b2994] and hybB [b2995] and hybA [b2996] and hybO [b2997])

48. Trimethylamine N-oxide reductase (demethylmenaquinol 8) (TMAOR2)
   2-Demethylmenaquinol 8 + H+ + Trimethylamine N-oxide => 2-Demethylmenaquinone 8 + H2O + Trimethylamine  (cytosol)
   Genes: dmsA [b0894] and dmsB [b0895] and dmsC [b0896]

49. NADH dehydrogenase (demethylmenaquinone-8 & 3 protons) (periplasm) (NADH18pp), EC 1.6.5.3
   2-Demethylmenaquinone 8 [cytosol] + 4 H+ [cytosol] + NADH [cytosol] => 2-Demethylmenaquinol 8 [cytosol] + NAD+ [cytosol] + 3 H+ [periplasm]
   Genes: nuoN [b2276] and nuoM [b2277] and nuoL [b2278] and nuoK [b2279] and nuoJ [b2280] and nuoI [b2281] and nuoH [b2282] and nuoG [b2283] and nuoF [b2284] and nuoE [b2285] and nuoC [b2286] and nuoB [b2287] and nuoA [b2288]

50. Trimethylamine N-oxide reductase (demethylmenaquinol 8) (periplasm) (TMAOR2pp)
   2-Demethylmenaquinol 8 [cytosol] + H+ [periplasm] + Trimethylamine N-oxide [periplasm] => 2-Demethylmenaquinone 8 [cytosol] + H2O [periplasm] + Trimethylamine [periplasm]
   Genes: (torC [b0996] and torA [b0997]) or (torZ [b1872] and torY [b1873])

51. NADH dehydrogenase (demethylmenaquinone-8 & 0 protons) (NADH9)
   2-Demethylmenaquinone 8 + H+ + NADH => 2-Demethylmenaquinol 8 + NAD+  (cytosol)
   Genes: ndh [b1109]

52. NADPH Quinone Reductase (2-Demethylmenaquinone-8) (NADPHQR4)
   2-Demethylmenaquinone 8 + H+ + NADPH => 2-Demethylmenaquinol 8 + NADP+  (cytosol)
   Genes: mdaB [b3028]

Genes: atpF, atpE, atpB, atpC, atpD, atpG, atpA, atpH, atpI, caiB, caiC, caiD, appC, appB, cydA, cydB, cyoD, cyoC, cyoB, cyoA, ynfE, ynfF, ynfG, ynfH, dmsA, dmsB, dmsC, torZ, torY, fdoI, fdoH, fdoG, fdnG, fdnH, fdnI, glpA, glpB, glpC, glpD, gcd, yliI, hyaA, hyaB, hyaC, hybC, hybB, hybA, hybO, hycG, hycF, hycE, hycD, hycC, hycB, lldD, ykgE, ykgF, ykgG, dld, ndh, nuoN, nuoM, nuoL, nuoK, nuoJ, nuoI, nuoH, nuoG, nuoF, nuoE, nuoC, nuoB, nuoA, mdaB, sthA, pntB, pntA, narV, narW, narY, narZ, narG, narH, narJ, narI, nirB, nirD, poxB, ppk, ygiN, sdhC, sdhD, sdhA, sdhB, torC, torA, trxA, trxB, trxC